One subsystem of output_orthofinder_from_CFT073 (PaulineGHG/aucomana), a genome-scale metabolic model of an organism or community that the file does not name: 3 reactions and 4 genes.

1. Glucarate dehydratase
   D-glucarate -> H2O + 5-dehydro-4-deoxy-D-glucarate  (cytosol)
   Genes: (SF2800) or (SF2801)

2. 2-hydroxy-3-oxopropionate reductase
   tartronate semialdehyde + NAD(P)H + H+ -> D-glycerate + NAD(P)+  (cytosol)
   Genes: SF3162

3. Glycerate kinase 2
   D-glycerate + ATP -> H+ + 2-phospho-D-glycerate + ADP  (cytosol)
   Genes: SF3161

Subsystem: D-glucarate degradation I